Vibrio cholerae O1 biovar eltor str. N16961 SEED model (ModelSEED/ProjectNotebooks): Reactions with no subsystem (part 1 of 4)
Organism: Vibrio cholerae O1 biovar El Tor str. N16961
773 reactions and 396 genes.

1. EX_cpd00073_b
   Urea <=>  (extracellular)

2. EX_cpd00305_b
   Thiamin <=>  (extracellular)

3. EX_cpd03279_b
   Deoxyinosine <=>  (extracellular)

4. EX_cpd00226_b
   HYXN <=>  (extracellular)

5. EX_cpd00179_b
   Maltose <=>  (extracellular)

6. EX_cpd00094_b
   2-Oxobutyrate <=>  (extracellular)

7. EX_cpd00001_b
   H2O <=>  (extracellular)

8. EX_cpd11586_b
   ala-L-glu-L <=>  (extracellular)

9. EX_cpd00412_b
   Deoxyuridine <=>  (extracellular)

10. EX_cpd15603_b
   Gly-Cys <=>  (extracellular)

11. EX_cpd00079_b
   D-glucose-6-phosphate <=>  (extracellular)

12. EX_cpd03847_b
   Myristic acid <=>  (extracellular)

13. EX_cpd00276_b
   GLUM <=>  (extracellular)

14. EX_cpd11588_b
   gly-pro-L <=>  (extracellular)

15. EX_cpd00550_b
   D-Serine <=>  (extracellular)

16. EX_cpd00367_b
   Cytidine <=>  (extracellular)

17. EX_cpd01242_b
   Thyminose <=>  (extracellular)

18. EX_cpd00023_b
   L-Glutamate <=>  (extracellular)

19. EX_cpd15605_b
   Gly-Phe <=>  (extracellular)

20. EX_cpd00105_b
   D-Ribose <=>  (extracellular)

21. EX_cpd00076_b
   Sucrose <=>  (extracellular)

22. EX_cpd00041_b
   L-Aspartate <=>  (extracellular)

23. EX_cpd00108_b
   Galactose <=>  (extracellular)

24. EX_cpd00064_b
   Ornithine <=>  (extracellular)

25. EX_cpd15606_b
   Gly-Tyr <=>  (extracellular)

26. EX_cpd00009_b
   Phosphate <=>  (extracellular)

27. EX_cpd00100_b
   Glycerol <=>  (extracellular)

28. EX_cpd00637_b
   D-Methionine <=>  (extracellular)

29. EX_cpd01981_b
   5-Methylthio-D-ribose <=>  (extracellular)

30. EX_cpd10515_b
   Fe2+ <=>  (extracellular)

31. EX_cpd00030_b
   Mn2+ <=>  (extracellular)

32. EX_cpd00138_b
   D-Mannose <=>  (extracellular)

33. EX_cpd00119_b
   L-Histidine <=>  (extracellular)

34. EX_cpd00054_b
   L-Serine <=>  (extracellular)

35. EX_cpd00314_b
   D-Mannitol <=>  (extracellular)

36. EX_cpd00137_b
   Citrate <=>  (extracellular)

37. EX_cpd00067_b
   H+ <=>  (extracellular)

38. EX_cpd00129_b
   L-Proline <=>  (extracellular)

39. EX_cpd00033_b
   Glycine <=>  (extracellular)

40. EX_cpd00058_b
   Cu2+ <=>  (extracellular)

41. EX_cpd01012_b
   Cd2+ <=>  (extracellular)

42. EX_cpd00051_b
   L-Arginine <=>  (extracellular)

43. EX_cpd11574_b
   Molybdate <=>  (extracellular)

44. EX_cpd00531_b
   Hg2+ <=>  (extracellular)

45. EX_cpd00635_b
   Cbl <=>  (extracellular)

46. EX_cpd00132_b
   L-Asparagine <=>  (extracellular)

47. EX_cpd00072_b
   D-fructose-6-phosphate <=>  (extracellular)

48. EX_cpd11416_b
   Biomass <=>  (extracellular)

49. EX_cpd11584_b
   Ala-His <=>  (extracellular)

50. EX_cpd00264_b
   Spermidine <=>  (extracellular)

51. EX_cpd00099_b
   Cl- <=>  (extracellular)

52. EX_cpd00158_b
   CELB <=>  (extracellular)

53. EX_cpd00182_b
   Adenosine <=>  (extracellular)

54. EX_cpd11592_b
   gly-glu-L <=>  (extracellular)

55. EX_cpd01329_b
   Maltohexaose <=>  (extracellular)

56. EX_cpd00277_b
   Deoxyguanosine <=>  (extracellular)

57. EX_cpd00047_b
   Formate <=>  (extracellular)

58. EX_cpd00020_b
   Pyruvate <=>  (extracellular)

59. EX_cpd11581_b
   gly-asn-L <=>  (extracellular)

60. EX_cpd10516_b
   fe3 <=>  (extracellular)

61. EX_cpd00209_b
   Nitrate <=>  (extracellular)

62. EX_cpd00053_b
   L-Glutamine <=>  (extracellular)

63. EX_cpd00441_b
   (CH3)3N <=>  (extracellular)

64. EX_cpd03343_b
   Phenylpropanoate <=>  (extracellular)

65. EX_cpd01914_b
   L-Methionine S-oxide <=>  (extracellular)

66. EX_cpd00249_b
   Uridine <=>  (extracellular)

67. EX_cpd11590_b
   met-L-ala-L <=>  (extracellular)

68. EX_cpd00971_b
   Na+ <=>  (extracellular)

69. EX_cpd00268_b
   H2S2O3 <=>  (extracellular)

70. EX_cpd00322_b
   L-Isoleucine <=>  (extracellular)

71. EX_cpd00069_b
   L-Tyrosine <=>  (extracellular)

72. EX_cpd11594_b
   Dextrin <=>  (extracellular)

73. EX_cpd00184_b
   Thymidine <=>  (extracellular)

74. EX_cpd00654_b
   Deoxycytidine <=>  (extracellular)

75. EX_cpd00098_b
   Choline <=>  (extracellular)

76. EX_cpd00063_b
   Ca2+ <=>  (extracellular)

77. EX_cpd00423_b
   Vitamin B12r <=>  (extracellular)

78. EX_cpd00027_b
   D-Glucose <=>  (extracellular)

79. EX_cpd11589_b
   gly-asp-L <=>  (extracellular)

80. EX_cpd00811_b
   (CH3)3NO <=>  (extracellular)

81. EX_cpd00106_b
   Fumarate <=>  (extracellular)

82. EX_cpd00060_b
   L-Methionine <=>  (extracellular)

83. EX_cpd00159_b
   L-Lactate <=>  (extracellular)

84. EX_cpd00048_b
   Sulfate <=>  (extracellular)

85. EX_cpd00036_b
   Succinate <=>  (extracellular)

86. EX_cpd00082_b
   D-Fructose <=>  (extracellular)

87. EX_cpd01262_b
   Amylotriose <=>  (extracellular)

88. EX_cpd03724_b
   Ferrichrome <=>  (extracellular)

89. EX_cpd03424_b
   Vitamin B12 <=>  (extracellular)

90. EX_cpd00029_b
   Acetate <=>  (extracellular)

91. EX_cpd00156_b
   L-Valine <=>  (extracellular)

92. EX_cpd15378_b
   4-Hydroxy-benzylalcohol <=>  (extracellular)

93. EX_cpd00065_b
   L-Tryptophan <=>  (extracellular)

94. EX_cpd00024_b
   2-Oxoglutarate <=>  (extracellular)

95. EX_cpd00013_b
   NH3 <=>  (extracellular)

96. EX_cpd00309_b
   XAN <=>  (extracellular)

97. EX_cpd00232_b
   Neu5Ac <=>  (extracellular)

98. EX_cpd00039_b
   L-Lysine <=>  (extracellular)

99. EX_cpd11591_b
   Gly-Met <=>  (extracellular)

100. EX_cpd00254_b
   Mg <=>  (extracellular)

101. EX_cpd11582_b
   ala-L-Thr-L <=>  (extracellular)

102. EX_cpd01080_b
   ocdca <=>  (extracellular)

103. EX_cpd00210_b
   Taurine <=>  (extracellular)

104. EX_cpd00034_b
   Zn2+ <=>  (extracellular)

105. EX_cpd15604_b
   Gly-Leu <=>  (extracellular)

106. EX_cpd00149_b
   Co2+ <=>  (extracellular)

107. EX_cpd11580_b
   Gly-Gln <=>  (extracellular)

108. EX_cpd00107_b
   L-Leucine <=>  (extracellular)

109. EX_cpd00438_b
   Deoxyadenosine <=>  (extracellular)

110. EX_cpd11583_b
   Ala-Leu <=>  (extracellular)

111. EX_cpd00355_b
   Nicotinamide ribonucleotide <=>  (extracellular)

112. EX_cpd00007_b
   O2 <=>  (extracellular)

113. EX_cpd00214_b
   Palmitate <=>  (extracellular)

114. EX_cpd00221_b
   D-Lactate <=>  (extracellular)

115. EX_cpd01155_b
   Cadaverine <=>  (extracellular)

116. EX_cpd00011_b
   CO2 <=>  (extracellular)

117. EX_cpd11585_b
   L-alanylglycine <=>  (extracellular)

118. EX_cpd00205_b
   K+ <=>  (extracellular)

119. EX_cpd11576_b
   L-methionine R-oxide <=>  (extracellular)

120. EX_cpd00080_b
   Glycerol-3-phosphate <=>  (extracellular)

121. EX_cpd00540_b
   BET <=>  (extracellular)

122. EX_cpd00155_b
   Glycogen <=>  (extracellular)

123. EX_cpd00222_b
   GLCN <=>  (extracellular)

124. EX_cpd11593_b
   ala-L-asp-L <=>  (extracellular)

125. EX_cpd00794_b
   TRHL <=>  (extracellular)

126. EX_cpd00130_b
   L-Malate <=>  (extracellular)

127. EX_cpd00122_b
   N-Acetyl-D-glucosamine <=>  (extracellular)

128. EX_cpd00118_b
   Putrescine <=>  (extracellular)

129. EX_cpd00246_b
   Inosine <=>  (extracellular)

130. EX_cpd04097_b
   Pb <=>  (extracellular)

131. EX_cpd01017_b
   Cys-Gly <=>  (extracellular)

132. EX_cpd11587_b
   Ala-Gln <=>  (extracellular)

133. EX_cpd15585_b
   beta-Methylglucoside <=>  (extracellular)

134. PIt8, EC 2.A.58.-.-
   Phosphate [extracellular] + 3 Na+ [extracellular] <=> Phosphate [cytosol] + 3 Na+ [cytosol]
   Genes: peg.666

135. Lysophospholipase L2 (2-acylglycerophosphoglycerol, n-C18:1), EC 3.1.1.5
   H2O + 2-Acyl-sn-glycero-3-phosphoglycerol octadec-11-enoyl <=> H+ + Glycerophosphoglycerol + octadecenoate  (cytosol)
   Genes: peg.134

136. Lysophospholipase L2 (2-acylglycerophosphoglycerol, n-C18:0), EC 3.1.1.5
   H2O + 2-Acyl-sn-glycero-3-phosphoglycerol octadecanoyl <=> H+ + Glycerophosphoglycerol + ocdca_C18H35O2  (cytosol)
   Genes: peg.134

137. Lysophospholipase L1 (2-acylglycerophosphoglycerol, n-C12:0) (periplasm), EC 3.1.1.5
   H2O + 1-Acyl-sn-glycero-3-phosphoglycerol dodecanoyl <=> H+ + ddca + Glycerophosphoglycerol  (cytosol)
   Genes: peg.134

138. Lysophospholipase L1 (2-acylglycerophosphoethanolamine, n-C12:0) (periplasm), EC 3.1.1.5
   H2O + 1-Acyl-sn-glycero-3-phosphoethanolamine dodecanoyl <=> H+ + Glycerophosphoethanolamine + ddca  (cytosol)
   Genes: peg.134

139. Lysophospholipase L2 (2-acylglycerophosphoethanolamine, n-C16:1), EC 3.1.1.5
   H2O + 2-Acyl-sn-glycero-3-phosphoethanolamine hexadec-9-enoyl <=> H+ + Glycerophosphoethanolamine + hexadecenoate  (cytosol)
   Genes: peg.134

140. Lysophospholipase L1 (2-acylglycerophosphoethanolamine, n-C16:1) (periplasm), EC 3.1.1.5
   H2O + 1-Acyl-sn-glycero-3-phosphoethanolamine hexadec-9-enoyl <=> H+ + Glycerophosphoethanolamine + hexadecenoate  (cytosol)
   Genes: peg.134

141. Lysophospholipase L1 (2-acylglycerophosphoethanolamine, n-C18:1) (periplasm), EC 3.1.1.5
   H2O + L-2-Lysophosphatidylethanolamine <=> H+ + Glycerophosphoethanolamine + octadecenoate  (cytosol)
   Genes: peg.134

142. Lysophospholipase L2 (2-acylglycerophosphoethanolamine, n-C18:1), EC 3.1.1.5
   H2O + 2-Acyl-sn-glycero-3-phosphoethanolamine octadec-11-enoyl <=> H+ + Glycerophosphoethanolamine + octadecenoate  (cytosol)
   Genes: peg.134

143. Lysophospholipase L1 (2-acylglycerophosphoethanolamine, n-C14:1) (periplasm), EC 3.1.1.5
   H2O + 1-Acyl-sn-glycero-3-phosphoethanolamine tetradec-7-enoyl <=> H+ + Glycerophosphoethanolamine + tetradecenoate  (cytosol)
   Genes: peg.134

144. Lysophospholipase L2 (2-acylglycerophosphoethanolamine, n-C14:1), EC 3.1.1.5
   H2O + 2-Acyl-sn-glycero-3-phosphoethanolamine tetradec-7-enoyl <=> H+ + Glycerophosphoethanolamine + tetradecenoate  (cytosol)
   Genes: peg.134

145. Lysophospholipase L2 (2-acylglycerophosphoethanolamine, n-C18:0), EC 3.1.1.5
   H2O + 2-Acyl-sn-glycero-3-phosphoethanolamine (n-C18:0) <=> H+ + Glycerophosphoethanolamine + ocdca_C18H35O2  (cytosol)
   Genes: peg.134

146. Lysophospholipase L1 (2-acylglycerophosphoethanolamine, n-C16:0) (periplasm), EC 3.1.1.5
   H2O + 1-Acyl-sn-glycero-3-phosphoethanolamine hexadecanoyl <=> H+ + Palmitate + Glycerophosphoethanolamine  (cytosol)
   Genes: peg.134

147. Lysophospholipase L1 (2-acylglycerophosphoglycerol, n-C16:0) (periplasm), EC 3.1.1.5
   H2O + 1-Acyl-sn-glycero-3-phosphoglycerol hexadecanoyl <=> H+ + Palmitate + Glycerophosphoglycerol  (cytosol)
   Genes: peg.134

148. Lysophospholipase L2 (2-acylglycerophosphotidate, n-C16:0), EC 3.1.1.5
   H2O + 2-hexadecanoyl-sn-glycerol 3-phosphate <=> H+ + Glycerol-3-phosphate + Palmitate  (cytosol)
   Genes: peg.134

149. Lysophospholipase L1 (2-acylglycerophosphotidate, n-C16:1) (periplasm), EC 3.1.1.5
   H2O + 1-hexadec-9-enoyl-sn-glycerol 3-phosphate <=> H+ + Glycerol-3-phosphate + hexadecenoate  (cytosol)
   Genes: peg.134

150. Lysophospholipase L2 (2-acylglycerophosphotidate, n-C18:1), EC 3.1.1.5
   H2O + 2-octadec-11-enoyl-sn-glycerol 3-phosphate <=> H+ + Glycerol-3-phosphate + octadecenoate  (cytosol)
   Genes: peg.134

151. Phosphatidylglycerol synthase (n-C18:0), EC 2.7.8.5
   Glycerol-3-phosphate + CDP-1,2-dioctadecanoylglycerol <=> CMP + Phosphatidylglycerophosphate dioctadecanoyl  (cytosol)
   Genes: peg.1201 or peg.1910

152. phosphatidylglycerol phosphate phosphatase (n-C18:0), EC 3.1.3.27
   H2O + Phosphatidylglycerophosphate dioctadecanoyl => Phosphate + H+ + Phosphatidylglycerol dioctadecanoyl  (cytosol)
   Genes: peg.2237

153. stearoyl-cardiolipin synthase
   2 Phosphatidylglycerol dioctadecanoyl <=> Glycerol + Stearoylcardiolipin (B. subtilis)  (cytosol)
   Genes: peg.1647

154. isohexadecanoyl-cardiolipin synthase
   2 Diisohexadecanoylphosphatidylglycerol <=> Glycerol + Isohexadecanoylcardiolipin (B. subtilis)  (cytosol)
   Genes: peg.1647

155. isopentadecanoyl-cardiolipin synthase
   2 Diisopentadecanoylphosphatidylglycerol <=> Glycerol + Isopentadecanoylcardiolipin (B. subtilis)  (cytosol)
   Genes: peg.1647

156. isotetradecanoyl-cardiolipin synthase
   2 Diisotetradecanoylphosphatidylglycerol <=> Glycerol + Isotetradecanoylcardiolipin (B. subtilis)  (cytosol)
   Genes: peg.1647

157. palmitoyl-cardiolipin synthase
   2 Phosphatidylglycerol dihexadecanoyl <=> Glycerol + Palmitoylcardiolipin (B. subtilis)  (cytosol)
   Genes: peg.1647

158. isoheptadecanoyl-cardiolipin synthase
   2 Diisoheptadecanoylphosphatidylglycerol <=> Glycerol + Isoheptadecanoylcardiolipin (B. subtilis)  (cytosol)
   Genes: peg.1647

159. Glycerophosphodiester phosphodiesterase (Glycerophosphoglycerol), EC 3.1.4.46
   H2O + Glycerophosphoglycerol <=> Glycerol-3-phosphate + Glycerol  (cytosol)
   Genes: peg.1535 or peg.2877

160. Lysophospholipase L1 (2-acylglycerophosphotidate, n-C18:0) (periplasm), EC 3.1.1.5
   H2O + 1-octadecanoyl-sn-glycerol 3-phosphate <=> H+ + Glycerol-3-phosphate + ocdca_C18H35O2  (cytosol)
   Genes: peg.134

161. glycerol-3-phosphate acyltransferase (C14:0), EC 2.3.1.15
   Glycerol-3-phosphate + Myristoyl-ACP => ACP + 1-tetradecanoyl-sn-glycerol 3-phosphate  (cytosol)
   Genes: peg.4126 or (peg.4330 and peg.515)

162. 2-methylpropionyl-CoA:[acyl-carrier-protein] transferase, EC 2.3.1.0
   Isobutyryl-CoA + ACP <=> CoA + isobutyryl-ACP  (cytosol)
   Genes: peg.4222

163. 2-methylpropionyl-ACP:malonyl-[acyl-carrier-protein] C-acyltransferase (decarboxylating), EC 2.3.1.0
   H+ + Malonyl-acyl-carrierprotein- + isobutyryl-ACP => CO2 + ACP + 4-methyl-3-oxo-pentanoyl-ACP  (cytosol)
   Genes: peg.1994 and peg.1998

164. 3-methylbutanoyl-CoA:[acyl-carrier-protein] transferase, EC 2.3.1.0
   Isovaleryl-CoA + ACP <=> CoA + isovaleryl-ACP  (cytosol)
   Genes: peg.4222

165. 3-methylbutanoyl-ACP:malonyl-[acyl-carrier-protein] C-acyltransferase (decarboxylating), EC 2.3.1.0
   H+ + Malonyl-acyl-carrierprotein- + isovaleryl-ACP => CO2 + ACP + 5-methyl-3-oxo-hexanoyl-ACP  (cytosol)
   Genes: peg.1994 and peg.1998

166. 14-methyl-pentadecanoyl-ACP:[acyl-carrier-protein] transferase, EC 2.3.1.0
   CoA + 14-methyl-pentadecanoyl-ACP <=> fa6coa + ACP  (cytosol)
   Genes: peg.4222

167. isohexadecanoyl-1-acylglycerol-3-phosphate O-acyltransferase, EC 2.3.1.51
   fa6coa + 1-isohexadecanoyl-sn-glycerol 3-phosphate => CoA + 1,2-diisohexadecanoyl-sn-glycerol 3-phosphate  (cytosol)
   Genes: peg.1912 or peg.4054

168. isohexadecanoyl-phosphatidate cytidylyltransferase, EC 2.7.7.41
   CTP + 1,2-diisohexadecanoyl-sn-glycerol 3-phosphate <=> PPi + CDP-1,2-diisohexadecanoylglycerol  (cytosol)
   Genes: peg.1911 or peg.2227

169. isohexadecanoyl-CDPdiacylglycerol:sn-glycerol-3-phosphate 3-phosphatidyltransferase, EC 2.7.8.5
   Glycerol-3-phosphate + CDP-1,2-diisohexadecanoylglycerol <=> CMP + Diisohexadecanoylphosphatidylglycerophosphate  (cytosol)
   Genes: peg.1201 or peg.1910

170. isohexadecanoyl-Phosphatidylglycerophosphate phosphohydrolase, EC 3.1.3.27
   H2O + Diisohexadecanoylphosphatidylglycerophosphate => Phosphate + H+ + Diisohexadecanoylphosphatidylglycerol  (cytosol)
   Genes: peg.2237

171. isohexadecanoyl-CDPdiacylglycerol-serine O-phosphatidyltransferase, EC 2.7.8.8
   L-Serine + CDP-1,2-diisohexadecanoylglycerol => CMP + H+ + Diisohexadecanoylphosphatidylserine  (cytosol)
   Genes: peg.310

172. isohexadecanoyl-phosphatidylserine decarboxylase, EC 4.1.1.65
   2 H+ + Diisohexadecanoylphosphatidylserine <=> CO2 + Diisohexadecanoylphosphatidylethanolamine  (cytosol)
   Genes: peg.334

173. isohexadecanoyl-Diacylglycerol kinase, EC 2.7.1.107
   ATP + 1,2-Diisohexadecanoyl-sn-glycerol <=> ADP + 1,2-diisohexadecanoyl-sn-glycerol 3-phosphate  (cytosol)
   Genes: peg.3442

174. isohexadecanoyl-glycerol-3-phosphate O-acyltransferase, EC 2.3.1.15
   Glycerol-3-phosphate + fa6coa => CoA + 1-isohexadecanoyl-sn-glycerol 3-phosphate  (cytosol)
   Genes: peg.4126 or (peg.4330 and peg.515)

175. 12-methyl-tridecanoyl-ACP:[acyl-carrier-protein] transferase, EC 2.3.1.0
   CoA + 12-methyl-tridecanoyl-ACP <=> fa1coa + ACP  (cytosol)
   Genes: peg.4222

176. isotetradecanoyl-glycerol-3-phosphate O-acyltransferase, EC 2.3.1.15
   Glycerol-3-phosphate + fa1coa => CoA + 1-isotetradecanoyl-sn-glycerol 3-phosphate  (cytosol)
   Genes: peg.4126 or (peg.4330 and peg.515)

177. isotetradecanoyl-1-acylglycerol-3-phosphate O-acyltransferase, EC 2.3.1.51
   fa1coa + 1-isotetradecanoyl-sn-glycerol 3-phosphate => CoA + 1,2-diisotetradecanoyl-sn-glycerol 3-phosphate  (cytosol)
   Genes: peg.1912 or peg.4054

178. isotetradecanoyl-Diacylglycerol kinase, EC 2.7.1.107
   ATP + 1,2-Diisotetradecanoyl-sn-glycerol <=> ADP + 1,2-diisotetradecanoyl-sn-glycerol 3-phosphate  (cytosol)
   Genes: peg.3442

179. isotetradecanoyl-phosphatidate cytidylyltransferase, EC 2.7.7.41
   CTP + 1,2-diisotetradecanoyl-sn-glycerol 3-phosphate <=> PPi + CDP-1,2-diisotetradecanoylglycerol  (cytosol)
   Genes: peg.1911 or peg.2227

180. isotetradecanoyl-CDPdiacylglycerol:sn-glycerol-3-phosphate 3-phosphatidyltransferase, EC 2.7.8.5
   Glycerol-3-phosphate + CDP-1,2-diisotetradecanoylglycerol <=> CMP + Diisotetradecanoylphosphatidylglycerophosphate  (cytosol)
   Genes: peg.1201 or peg.1910

181. isotetradecanoyl-Phosphatidylglycerophosphate phosphohydrolase, EC 3.1.3.27
   H2O + Diisotetradecanoylphosphatidylglycerophosphate => Phosphate + H+ + Diisotetradecanoylphosphatidylglycerol  (cytosol)
   Genes: peg.2237

182. isotetradecanoyl-CDPdiacylglycerol-serine O-phosphatidyltransferase, EC 2.7.8.8
   L-Serine + CDP-1,2-diisotetradecanoylglycerol => CMP + H+ + Diisotetradecanoylphosphatidylserine  (cytosol)
   Genes: peg.310

183. isotetradecanoyl-phosphatidylserine decarboxylase, EC 4.1.1.65
   2 H+ + Diisotetradecanoylphosphatidylserine <=> CO2 + Diisotetradecanoylphosphatidylethanolamine  (cytosol)
   Genes: peg.334

184. hexadecanoyl-ACP:[acyl-carrier-protein] transferase, EC 2.3.1.2
   CoA + hexadecanoyl-acp <=> Palmitoyl-CoA + ACP  (cytosol)
   Genes: peg.4222

185. palmitoyl-glycerol-3-phosphate O-acyltransferase, EC 2.3.1.15
   Glycerol-3-phosphate + Palmitoyl-CoA => CoA + 1-hexadecanoyl-sn-glycerol 3-phosphate  (cytosol)
   Genes: peg.4126 or (peg.4330 and peg.515)

186. Lysophospholipase L1 (2-acylglycerophosphotidate, n-C16:0) (periplasm), EC 3.1.1.5
   H2O + 1-hexadecanoyl-sn-glycerol 3-phosphate <=> H+ + Glycerol-3-phosphate + Palmitate  (cytosol)
   Genes: peg.134

187. Lysophospholipase L2 (2-acylglycerophosphotidate, n-C14:0), EC 3.1.1.5
   H2O + 2-tetradecanoyl-sn-glycerol 3-phosphate <=> H+ + Glycerol-3-phosphate + Myristic acid  (cytosol)
   Genes: peg.134

188. isoheptadecanoyl-CDPdiacylglycerol:sn-glycerol-3-phosphate 3-phosphatidyltransferase, EC 2.7.8.5
   Glycerol-3-phosphate + CDP-1,2-diisoheptadecanoylglycerol <=> CMP + Diisoheptadecanoylphosphatidylglycerophosphate  (cytosol)
   Genes: peg.1201 or peg.1910

189. isoheptadecanoyl-Phosphatidylglycerophosphate phosphohydrolase, EC 3.1.3.27
   H2O + Diisoheptadecanoylphosphatidylglycerophosphate => Phosphate + H+ + Diisoheptadecanoylphosphatidylglycerol  (cytosol)
   Genes: peg.2237

190. Biomass
   40 H2O + 40 ATP + 3.28386e-06 NAD + 2.93376e-06 NADP + 2.84544e-06 CoA + 1.23518e-05 PPi + 2.77639e-06 FAD + 8.83704e-06 Pyridoxal phosphate + 5.4484e-06 S-Adenosyl-L-methionine + 6.28299e-06 AMP + 3.54057e-06 Heme + 3.95257e-05 Mn2+ + 4.92951e-06 GDP + 3.34448e-05 Zn2+ + 4.1806e-06 GTP + 7.10429e-06 GSH + 6.75128e-06 CMP + 2.26449e-05 Sulfate + 4.52899e-06 CTP + 5.13927e-06 TPP + 3.45066e-05 Cu2+ + 5.43478e-05 Ca2+ + 4.90725e-06 Tetrahydrofolate + 5.42123e-06 CDP + 6.21118e-05 Cl- + 2.41546e-05 Putrescine + 6.00528e-06 GMP + 3.6846e-05 Co2+ + 1.37677e-06 Calomide + 4.61553e-06 10-Formyltetrahydrofolate + 5.57414e-05 K+ + 5.78168e-06 Riboflavin + 9.05797e-05 Mg + 1.46886e-05 Spermidine + 4.75692e-06 5-Methyltetrahydrofolate + 2.39418e-06 Siroheme + 6.76407e-05 Bactoprenyl diphosphate + 3.88199e-05 Fe2+ + 3.88199e-05 fe3 + 0.025 DNA + 0.05 mRNA + 0.5 Protein + 6.08939e-06 ACP + 3.09674e-06 2-Demethylmenaquinone 8 + 1.49844e-05 core oligosaccharide lipid A + 3.03619e-06 Menaquinone 8 + 1.11557e-05 phosphatidylethanolamine dioctadecanoyl + 1.0725e-05 Phosphatidylglycerol dioctadecanoyl + 2.99437e-06 Ubiquinone-8 + 3.15338e-05 Peptidoglycan polymer (n subunits) + 1.15902e-05 Diisoheptadecanoylphosphatidylethanolamine + 1.15902e-05 Dianteisoheptadecanoylphosphatidylethanolamine + 1.11259e-05 Diisoheptadecanoylphosphatidylglycerol + 1.11259e-05 Dianteisoheptadecanoylphosphatidylglycerol + 5.69995e-06 Stearoylcardiolipin (B. subtilis) + 5.92698e-06 Isoheptadecanoylcardiolipin (B. subtilis) + 5.92698e-06 Anteisoheptadecanoylcardiolipin (B. subtilis) => 40 ADP + 40 Phosphate + 40 H+ + 1.37677e-06 Dimethylbenzimidazole + 1.37677e-06 Cobinamide + Biomass + 6.08939e-06 apo-ACP + 3.15338e-05 Peptidoglycan polymer (n-1 subunits)  (cytosol)
   Genes: BOF

191. Peptidoglycan subunit synthesis
   Undecaprenyl-diphospho-N-acetylmuramoyl--N-acetylglucosamine-L-ala-D-glu-meso-2-6-diaminopimeloyl-D-ala-D-ala + Peptidoglycan polymer (n-1 subunits) <=> Bactoprenyl diphosphate + Peptidoglycan polymer (n subunits)  (cytosol)
   Genes: peg.4220 or peg.593

192. isopentadecanoyl-glycerol-3-phosphate O-acyltransferase, EC 2.3.1.15
   Glycerol-3-phosphate + fa3coa => CoA + 1-isopentadecanoyl-sn-glycerol 3-phosphate  (cytosol)
   Genes: peg.4126 or (peg.4330 and peg.515)

193. isopentadecanoyl-1-acylglycerol-3-phosphate O-acyltransferase, EC 2.3.1.51
   fa3coa + 1-isopentadecanoyl-sn-glycerol 3-phosphate => CoA + 1,2-diisopentadecanoyl-sn-glycerol 3-phosphate  (cytosol)
   Genes: peg.1912 or peg.4054

194. isopentadecanoyl-phosphatidate cytidylyltransferase, EC 2.7.7.41
   CTP + 1,2-diisopentadecanoyl-sn-glycerol 3-phosphate <=> PPi + CDP-1,2-diisopentadecanoylglycerol  (cytosol)
   Genes: peg.1911 or peg.2227

195. isopentadecanoyl-CDPdiacylglycerol:sn-glycerol-3-phosphate 3-phosphatidyltransferase, EC 2.7.8.5
   Glycerol-3-phosphate + CDP-1,2-diisopentadecanoylglycerol <=> CMP + Diisopentadecanoylphosphatidylglycerophosphate  (cytosol)
   Genes: peg.1201 or peg.1910

196. isopentadecanoyl-Phosphatidylglycerophosphate phosphohydrolase, EC 3.1.3.27
   H2O + Diisopentadecanoylphosphatidylglycerophosphate => Phosphate + H+ + Diisopentadecanoylphosphatidylglycerol  (cytosol)
   Genes: peg.2237

197. isopentadecanoyl-CDPdiacylglycerol-serine O-phosphatidyltransferase, EC 2.7.8.8
   L-Serine + CDP-1,2-diisopentadecanoylglycerol => CMP + H+ + Diisopentadecanoylphosphatidylserine  (cytosol)
   Genes: peg.310

198. isopentadecanoyl-phosphatidylserine decarboxylase, EC 4.1.1.65
   2 H+ + Diisopentadecanoylphosphatidylserine <=> CO2 + Diisopentadecanoylphosphatidylethanolamine  (cytosol)
   Genes: peg.334

199. isopentadecanoyl-Diacylglycerol kinase, EC 2.7.1.107
   ATP + 1,2-Diisopentadecanoyl-sn-glycerol <=> ADP + 1,2-diisopentadecanoyl-sn-glycerol 3-phosphate  (cytosol)
   Genes: peg.3442

200. glycerol-3-phosphate dehydrogenase (ubiquinone-8), EC 1.1.99.5
   Glycerol-3-phosphate + Ubiquinone-8 => Glycerone-phosphate + Ubiquinol-8  (cytosol)
   Genes: peg.3387 or (peg.3474 and peg.3475 and peg.3476)

201. D-Fructose 1-phosphate D-glyceraldehyde-3-phosphate-lyase, EC 4.1.2.13
   D-fructose-1-phosphate <=> Glycerone-phosphate + D-Glyceraldehyde  (cytosol)
   Genes: peg.473

202. Phosphatidylglycerol synthase (n-C12:0), EC 2.7.8.5
   Glycerol-3-phosphate + CDP-1,2-didodecanoylglycerol <=> CMP + Phosphatidylglycerophosphate didodecanoyl  (cytosol)
   Genes: peg.1201 or peg.1910

203. phosphatidylglycerol phosphate phosphatase (n-C14:0), EC 3.1.3.27
   H2O + Phosphatidylglycerophosphate didodecanoyl => Phosphate + H+ + Phosphatidylglycerol didodecanoyl  (cytosol)
   Genes: peg.2237

204. anteisoheptadecanoyl-glycerol-3-phosphate O-acyltransferase, EC 2.3.1.15
   Glycerol-3-phosphate + fa12coa => CoA + 1-anteisoheptadecanoyl-sn-glycerol 3-phosphate  (cytosol)
   Genes: peg.4126 or (peg.4330 and peg.515)

205. anteisoheptadecanoyl-1-acylglycerol-3-phosphate O-acyltransferase, EC 2.3.1.51
   fa12coa + 1-anteisoheptadecanoyl-sn-glycerol 3-phosphate => CoA + 1,2-dianteisoheptadecanoyl-sn-glycerol 3-phosphate  (cytosol)
   Genes: peg.1912 or peg.4054

206. anteisoheptadecanoyl-phosphatidate cytidylyltransferase, EC 2.7.7.41
   CTP + 1,2-dianteisoheptadecanoyl-sn-glycerol 3-phosphate <=> PPi + CDP-1,2-dianteisoheptadecanoylglycerol  (cytosol)
   Genes: peg.1911 or peg.2227

207. anteisoheptadecanoyl-CDPdiacylglycerol-serine O-phosphatidyltransferase, EC 2.7.8.8
   L-Serine + CDP-1,2-dianteisoheptadecanoylglycerol => CMP + H+ + Dianteisoheptadecanoylphosphatidylserine  (cytosol)
   Genes: peg.310

208. anteisoheptadecanoyl-phosphatidylserine decarboxylase, EC 4.1.1.65
   2 H+ + Dianteisoheptadecanoylphosphatidylserine <=> CO2 + Dianteisoheptadecanoylphosphatidylethanolamine  (cytosol)
   Genes: peg.334

209. anteisoheptadecanoyl-CDPdiacylglycerol:sn-glycerol-3-phosphate 3-phosphatidyltransferase, EC 2.7.8.5
   Glycerol-3-phosphate + CDP-1,2-dianteisoheptadecanoylglycerol <=> CMP + Dianteisoheptadecanoylphosphatidylglycerophosphate  (cytosol)
   Genes: peg.1201 or peg.1910

210. anteisoheptadecanoyl-Phosphatidylglycerophosphate phosphohydrolase, EC 3.1.3.27
   H2O + Dianteisoheptadecanoylphosphatidylglycerophosphate => Phosphate + H+ + Dianteisoheptadecanoylphosphatidylglycerol  (cytosol)
   Genes: peg.2237

211. anteisoheptadecanoyl-cardiolipin synthase
   2 Dianteisoheptadecanoylphosphatidylglycerol <=> Glycerol + Anteisoheptadecanoylcardiolipin (B. subtilis)  (cytosol)
   Genes: peg.1647

212. anteisopentadecanoyl-cardiolipin synthase
   2 Dianteisopentadecanoylphosphatidylglycerol <=> Glycerol + Anteisopentadecanoylcardiolipin (B. subtilis)  (cytosol)
   Genes: peg.1647

213. glycerol transport in/out via diffusion reversible
   Glycerol [cytosol] <=> Glycerol [extracellular]
   Genes: peg.3857

214. myristoyl-cardiolipin synthase
   2 Phosphatidylglycerol ditetradecanoyl <=> Glycerol + Myristoylcardiolipin (B. subtilis)  (cytosol)
   Genes: peg.1647

215. anteisoheptadecanoyl-Diacylglycerol kinase, EC 2.7.1.107
   ATP + 1,2-Dianteisoheptadecanoyl-sn-glycerol <=> ADP + 1,2-dianteisoheptadecanoyl-sn-glycerol 3-phosphate  (cytosol)
   Genes: peg.3442

216. Lysophospholipase L1 (2-acylglycerophosphotidate, n-C12:0) (periplasm), EC 3.1.1.5
   H2O + 1-dodecanoyl-sn-glycerol 3-phosphate <=> H+ + Glycerol-3-phosphate + ddca  (cytosol)
   Genes: peg.134

217. Lysophospholipase L2 (2-acylglycerophosphotidate, n-C18:0), EC 3.1.1.5
   H2O + 2-octadecanoyl-sn-glycerol 3-phosphate <=> H+ + Glycerol-3-phosphate + ocdca  (cytosol)
   Genes: peg.134

218. myristoyl-glycerol-3-phosphate O-acyltransferase, EC 2.3.1.15
   Glycerol-3-phosphate + Myristoyl-CoA => CoA + 1-tetradecanoyl-sn-glycerol 3-phosphate  (cytosol)
   Genes: peg.4126 or (peg.4330 and peg.515)

219. myristoyl-1-acylglycerol-3-phosphate O-acyltransferase, EC 2.3.1.51
   Myristoyl-CoA + 1-tetradecanoyl-sn-glycerol 3-phosphate => CoA + 1,2-ditetradecanoyl-sn-glycerol 3-phosphate  (cytosol)
   Genes: peg.1912 or peg.4054

220. CDP-diacylglycerol synthetase (n-C14:0), EC 2.7.7.41
   CTP + 1,2-ditetradecanoyl-sn-glycerol 3-phosphate <=> PPi + CDP-1,2-ditetradecanoylglycerol  (cytosol)
   Genes: peg.1911 or peg.2227

221. Phosphatidylserine syntase (n-C14:0), EC 2.7.8.8
   L-Serine + CDP-1,2-ditetradecanoylglycerol => CMP + H+ + phosphatidylserine ditetradecanoyl  (cytosol)
   Genes: peg.310

222. Phosphatidylserine decarboxylase (n-C14:0), EC 4.1.1.65
   2 H+ + phosphatidylserine ditetradecanoyl <=> CO2 + phosphatidylethanolamine ditetradecanoyl  (cytosol)
   Genes: peg.334

223. Phosphatidylglycerol synthase (n-C14:0), EC 2.7.8.5
   Glycerol-3-phosphate + CDP-1,2-ditetradecanoylglycerol <=> CMP + Phosphatidylglycerophosphate ditetradecanoyl  (cytosol)
   Genes: peg.1201 or peg.1910

224. phosphatidylglycerol phosphate phosphatase (n-C14:0), EC 3.1.3.27
   H2O + Phosphatidylglycerophosphate ditetradecanoyl => Phosphate + H+ + Phosphatidylglycerol ditetradecanoyl  (cytosol)
   Genes: peg.2237

225. diacylglycerol kinase (n-C14:0), EC 2.7.1.107
   ATP + 1,2-Diacyl-sn-glycerol ditetradecanoyl <=> ADP + 1,2-ditetradecanoyl-sn-glycerol 3-phosphate  (cytosol)
   Genes: peg.3442

226. Lysophospholipase L1 (2-acylglycerophosphotidate, n-C14:0) (periplasm), EC 3.1.1.5
   H2O + 1-tetradecanoyl-sn-glycerol 3-phosphate <=> H+ + Glycerol-3-phosphate + Myristic acid  (cytosol)
   Genes: peg.134

227. glycerol-3-phosphate acyltransferase (C16:0), EC 2.3.1.15
   Glycerol-3-phosphate + Palmitoyl-ACP => ACP + 1-hexadecanoyl-sn-glycerol 3-phosphate  (cytosol)
   Genes: peg.4126 or (peg.4330 and peg.515)

228. 13-methyl-tetra-decanoyl-ACP:[acyl-carrier-protein] transferase, EC 2.3.1.0
   CoA + 13-methyl-tetra-decanoyl-ACP <=> fa3coa + ACP  (cytosol)
   Genes: peg.4222

229. 12-methyl-tetra-decanoyl-ACP:[acyl-carrier-protein] transferase, EC 2.3.1.0
   CoA + 12-methyl-tetra-decanoyl-ACP <=> fa4coa + ACP  (cytosol)
   Genes: peg.4222

230. anteisopentadecanoyl-glycerol-3-phosphate O-acyltransferase, EC 2.3.1.15
   Glycerol-3-phosphate + fa4coa => CoA + 1-anteisopentadecanoyl-sn-glycerol 3-phosphate  (cytosol)
   Genes: peg.4126 or (peg.4330 and peg.515)

231. anteisopentadecanoyl-1-acylglycerol-3-phosphate O-acyltransferase, EC 2.3.1.51
   fa4coa + 1-anteisopentadecanoyl-sn-glycerol 3-phosphate => CoA + 1,2-dianteisopentadecanoyl-sn-glycerol 3-phosphate  (cytosol)
   Genes: peg.1912 or peg.4054

232. anteisopentadecanoyl-Diacylglycerol kinase, EC 2.7.1.107
   ATP + 1,2-Dianteisopentadecanoyl-sn-glycerol <=> ADP + 1,2-dianteisopentadecanoyl-sn-glycerol 3-phosphate  (cytosol)
   Genes: peg.3442

233. anteisopentadecanoyl-phosphatidate cytidylyltransferase, EC 2.7.7.41
   CTP + 1,2-dianteisopentadecanoyl-sn-glycerol 3-phosphate <=> PPi + CDP-1,2-dianteisopentadecanoylglycerol  (cytosol)
   Genes: peg.1911 or peg.2227

234. anteisopentadecanoyl-CDPdiacylglycerol-serine O-phosphatidyltransferase, EC 2.7.8.8
   L-Serine + CDP-1,2-dianteisopentadecanoylglycerol => CMP + H+ + Dianteisopentadecanoylphosphatidylserine  (cytosol)
   Genes: peg.310

235. anteisopentadecanoyl-phosphatidylserine decarboxylase, EC 4.1.1.65
   2 H+ + Dianteisopentadecanoylphosphatidylserine <=> CO2 + Dianteisopentadecanoylphosphatidylethanolamine  (cytosol)
   Genes: peg.334

236. anteisopentadecanoyl-CDPdiacylglycerol:sn-glycerol-3-phosphate 3-phosphatidyltransferase, EC 2.7.8.5
   Glycerol-3-phosphate + CDP-1,2-dianteisopentadecanoylglycerol <=> CMP + Dianteisopentadecanoylphosphatidylglycerophosphate  (cytosol)
   Genes: peg.1201 or peg.1910

237. anteisopentadecanoyl-Phosphatidylglycerophosphate phosphohydrolase, EC 3.1.3.27
   H2O + Dianteisopentadecanoylphosphatidylglycerophosphate => Phosphate + H+ + Dianteisopentadecanoylphosphatidylglycerol  (cytosol)
   Genes: peg.2237

238. 2-methylbutanoyl-CoA:[acyl-carrier-protein] transferase, EC 2.3.1.0
   2-Methylbutyryl-CoA + ACP <=> CoA + 2-methylbutyryl-ACP  (cytosol)
   Genes: peg.4222

239. 4-methyl-3-oxo-hexanoyl-ACP:malonyl-[acyl-carrier-protein] C-acyltransferase (decarboxylating), EC 2.3.1.0
   H+ + Malonyl-acyl-carrierprotein- + 2-methylbutyryl-ACP => CO2 + ACP + 4-methyl-3-oxo-hexanoyl-ACP  (cytosol)
   Genes: peg.1994 and peg.1998

240. tetradecanoyl-ACP:[acyl-carrier-protein] transferase, EC 2.3.1.1
   CoA + Myristoyl-ACP <=> Myristoyl-CoA + ACP  (cytosol)
   Genes: peg.4222

241. 14-methyl-hexa-decanoyl-ACP:[acyl-carrier-protein] transferase, EC 2.3.1.0
   CoA + 14-methyl-hexa-decanoyl-ACP <=> fa12coa + ACP  (cytosol)
   Genes: peg.4222

242. 15-methyl-hexa-decanoyl-ACP:[acyl-carrier-protein] transferase, EC 2.3.1.0
   CoA + 15-methyl-hexa-decanoyl-ACP <=> fa11coa + ACP  (cytosol)
   Genes: peg.4222

243. isoheptadecanoyl-1-acylglycerol-3-phosphate O-acyltransferase, EC 2.3.1.51
   fa11coa + 1-isoheptadecanoyl-sn-glycerol 3-phosphate => CoA + 1,2-diisoheptadecanoyl-sn-glycerol 3-phosphate  (cytosol)
   Genes: peg.1912 or peg.4054

244. isoheptadecanoyl-Diacylglycerol kinase, EC 2.7.1.107
   ATP + 1,2-Diisoheptadecanoyl-sn-glycerol <=> ADP + 1,2-diisoheptadecanoyl-sn-glycerol 3-phosphate  (cytosol)
   Genes: peg.3442

245. isoheptadecanoyl-phosphatidate cytidylyltransferase, EC 2.7.7.41
   CTP + 1,2-diisoheptadecanoyl-sn-glycerol 3-phosphate <=> PPi + CDP-1,2-diisoheptadecanoylglycerol  (cytosol)
   Genes: peg.1911 or peg.2227

246. isoheptadecanoyl-CDPdiacylglycerol-serine O-phosphatidyltransferase, EC 2.7.8.8
   L-Serine + CDP-1,2-diisoheptadecanoylglycerol => CMP + H+ + Diisoheptadecanoylphosphatidylserine  (cytosol)
   Genes: peg.310

247. isoheptadecanoyl-phosphatidylserine decarboxylase, EC 4.1.1.65
   2 H+ + Diisoheptadecanoylphosphatidylserine <=> CO2 + Diisoheptadecanoylphosphatidylethanolamine  (cytosol)
   Genes: peg.334

248. isoheptadecanoyl-glycerol-3-phosphate O-acyltransferase, EC 2.3.1.15
   Glycerol-3-phosphate + fa11coa => CoA + 1-isoheptadecanoyl-sn-glycerol 3-phosphate  (cytosol)
   Genes: peg.4126 or (peg.4330 and peg.515)

249. stearyl-ACP:[acyl-carrier-protein] transferase, EC 2.3.1.3
   CoA + Octodecanoyl-ACP <=> strcoa + ACP  (cytosol)
   Genes: peg.4222

250. stearoyl-1-acylglycerol-3-phosphate O-acyltransferase, EC 2.3.1.51
   strcoa + 1-octadecanoyl-sn-glycerol 3-phosphate => CoA + 1,2-dioctadecanoyl-sn-glycerol 3-phosphate  (cytosol)
   Genes: peg.1912 or peg.4054

251. CDP-diacylglycerol synthetase (n-C18:0), EC 2.7.7.41
   CTP + 1,2-dioctadecanoyl-sn-glycerol 3-phosphate <=> PPi + CDP-1,2-dioctadecanoylglycerol  (cytosol)
   Genes: peg.1911 or peg.2227

252. Phosphatidylserine syntase (n-C18:0), EC 2.7.8.8
   L-Serine + CDP-1,2-dioctadecanoylglycerol => CMP + H+ + phosphatidylserine dioctadecanoyl  (cytosol)
   Genes: peg.310

253. Phosphatidylserine decarboxylase (n-C18:0), EC 4.1.1.65
   2 H+ + phosphatidylserine dioctadecanoyl <=> CO2 + phosphatidylethanolamine dioctadecanoyl  (cytosol)
   Genes: peg.334